Pathway: Phenylalanine, tyrosine and tryptophan biosynthesis - Klebsiella pneumoniae subsp. pneumoniae KPNIH31
KEGG pathway kpy00400
Organism: Klebsiella pneumoniae subsp. pneumoniae KPNIH31 (Prokaryotes > Bacteria > Enterobacteria > Klebsiella)
Genes are placed on KEGG's reference pathway by orthology. The organism may not use every step.
Class: Metabolism > Amino acid metabolism

Shikimate pathway, phosphoenolpyruvate + erythrose-4P => chorismate (module M00022, complete in this genome):
(1) Phosphoenolpyruvate + D-Erythrose 4-phosphate => 2-Dehydro-3-deoxy-D-arabino-heptonate 7-phosphate. Phosphoenolpyruvate + D-Erythrose 4-phosphate + H2O <=> 2-Dehydro-3-deoxy-D-arabino-heptonate 7-phosphate + Orthophosphate (R01826, EC 2.5.1.54). Catalysed by 3-deoxy-7-phosphoheptulonate synthase: KPNIH31_08070, KPNIH31_14895, KPNIH31_19390.
(2) 2-Dehydro-3-deoxy-D-arabino-heptonate 7-phosphate => 3-Dehydroquinate. 2-Dehydro-3-deoxy-D-arabino-heptonate 7-phosphate <=> 3-Dehydroquinate + Orthophosphate (R03083, EC 4.2.3.4). Catalysed by 3-dehydroquinate synthase: aroB (KPNIH31_23820).
(3) 3-Dehydroquinate <=> 3-Dehydroshikimate. 3-Dehydroquinate <=> 3-Dehydroshikimate + H2O (R03084, EC 4.2.1.10). Catalysed by 3-dehydroquinate dehydratase I: KPNIH31_03830; 3-dehydroquinate dehydratase II: KPNIH31_23325.
(4) 3-Dehydroshikimate <=> Shikimate. Shikimate + NADP+ <=> 3-Dehydroshikimate + NADPH + H+ (R02413, EC 1.1.1.25). Catalysed by shikimate dehydrogenase: KPNIH31_01320, KPNIH31_23420.
(5) Shikimate => Shikimate 3-phosphate. ATP + Shikimate <=> ADP + Shikimate 3-phosphate (R02412, EC 2.7.1.71). Catalysed by shikimate kinase: KPNIH31_05745, aroK (KPNIH31_23825).
(6) Shikimate 3-phosphate <=> 5-O-(1-Carboxyvinyl)-3-phosphoshikimate. Phosphoenolpyruvate + Shikimate 3-phosphate <=> Orthophosphate + 5-O-(1-Carboxyvinyl)-3-phosphoshikimate (R03460, EC 2.5.1.19). Catalysed by 3-phosphoshikimate 1-carboxyvinyltransferase: KPNIH31_08990.
(7) 5-O-(1-Carboxyvinyl)-3-phosphoshikimate => Chorismate. 5-O-(1-Carboxyvinyl)-3-phosphoshikimate <=> Chorismate + Orthophosphate (R01714, EC 4.2.3.5). Catalysed by chorismate synthase: KPNIH31_18085.

Tryptophan biosynthesis, chorismate => tryptophan (module M00023, complete in this genome):
(1) Chorismate => Anthranilate. Chorismate + Ammonia <=> Anthranilate + Pyruvate + H2O (R00985, EC 4.1.3.27). Catalysed by anthranilate synthase component I: KPNIH31_10640; anthranilate synthase/phosphoribosyltransferase: KPNIH31_10635. Alternatively: Chorismate + L-Glutamine <=> Anthranilate + Pyruvate + L-Glutamate (R00986, EC 4.1.3.27). Catalysed by anthranilate synthase component I: KPNIH31_10640; anthranilate synthase/phosphoribosyltransferase: KPNIH31_10635.
(2) Anthranilate <=> N-(5-Phospho-D-ribosyl)anthranilate. N-(5-Phospho-D-ribosyl)anthranilate + Diphosphate <=> Anthranilate + 5-Phospho-alpha-D-ribose 1-diphosphate (R01073, EC 2.4.2.18). Catalysed by anthranilate synthase/phosphoribosyltransferase: KPNIH31_10635.
(3) N-(5-Phospho-D-ribosyl)anthranilate <=> 1-(2-Carboxyphenylamino)-1-deoxy-D-ribulose 5-phosphate (R03509, EC 5.3.1.24). Catalysed by indole-3-glycerol phosphate synthase / phosphoribosylanthranilate isomerase: KPNIH31_10630.
(4) 1-(2-Carboxyphenylamino)-1-deoxy-D-ribulose 5-phosphate <=> Indoleglycerol phosphate. 1-(2-Carboxyphenylamino)-1-deoxy-D-ribulose 5-phosphate <=> Indoleglycerol phosphate + CO2 + H2O (R03508, EC 4.1.1.48). Catalysed by indole-3-glycerol phosphate synthase / phosphoribosylanthranilate isomerase: KPNIH31_10630.
(5) Indoleglycerol phosphate <=> L-Tryptophan. L-Serine + Indoleglycerol phosphate <=> L-Tryptophan + D-Glyceraldehyde 3-phosphate + H2O (R02722, EC 4.2.1.20). Catalysed by tryptophan synthase alpha chain: KPNIH31_10620; tryptophan synthase beta chain: KPNIH31_10625.

Phenylalanine biosynthesis, chorismate => phenylpyruvate => phenylalanine (module M00024, complete in this genome):
(1) Chorismate <=> Prephenate (R01715, EC 5.4.99.5). Catalysed by chorismate mutase / prephenate dehydratase: pheA (KPNIH31_19375); chorismate mutase / prephenate dehydrogenase: tyrA (KPNIH31_19385).
(2) Prephenate => Phenylpyruvate. Prephenate <=> Phenylpyruvate + H2O + CO2 (R01373, EC 4.2.1.51, 4.2.1.91). Catalysed by cyclohexadienyl dehydratase: KPNIH31_19585; chorismate mutase / prephenate dehydratase: pheA.
(3) Phenylpyruvate <=> L-Phenylalanine. L-Phenylalanine + 2-Oxoglutarate <=> Phenylpyruvate + L-Glutamate (R00694, EC 2.6.1.1, 2.6.1.57, 2.6.1.9). Catalysed by aspartate aminotransferase: KPNIH31_09085; histidinol-phosphate aminotransferase: KPNIH31_16850; aromatic-amino-acid transaminase: KPNIH31_01530, KPNIH31_11210.

Tyrosine biosynthesis, chorismate => HPP => tyrosine (module M00025, complete in this genome):
(1) Chorismate <=> Prephenate. Reaction R01715 (pheA, tyrA), as in step 1 of module M00024.
(2) Prephenate <=> 3-(4-Hydroxyphenyl)pyruvate. Prephenate + NAD+ <=> 3-(4-Hydroxyphenyl)pyruvate + CO2 + NADH + H+ (R01728, EC 1.3.1.12). Catalysed by chorismate mutase / prephenate dehydrogenase: tyrA.
(3) 3-(4-Hydroxyphenyl)pyruvate <=> L-Tyrosine. L-Tyrosine + 2-Oxoglutarate <=> 3-(4-Hydroxyphenyl)pyruvate + L-Glutamate (R00734, EC 2.6.1.1, 2.6.1.57, 2.6.1.9). Catalysed by aspartate aminotransferase: KPNIH31_09085; histidinol-phosphate aminotransferase: KPNIH31_16850; aromatic-amino-acid transaminase: KPNIH31_01530, KPNIH31_11210.

Further reactions:
* Prephenate => L-Arogenate. Oxaloacetate + L-Arogenate <=> L-Aspartate + Prephenate (R01731, EC 2.6.1.57). Catalysed by aromatic-amino-acid transaminase: KPNIH31_01530, KPNIH31_11210.
* L-Arogenate => L-Phenylalanine. L-Arogenate <=> L-Phenylalanine + H2O + CO2 (R00691, EC 4.2.1.51, 4.2.1.91). Catalysed by cyclohexadienyl dehydratase: KPNIH31_19585; chorismate mutase / prephenate dehydratase: pheA.
* Shikimate <=> 3-Dehydroshikimate. Shikimate + PQQ <=> 3-Dehydroshikimate + PQQH2 (R02415, EC 1.1.5.8). Catalysed by quinate dehydrogenase (quinone): KPNIH31_13960.
* Indoleglycerol phosphate <=> Indole. Indoleglycerol phosphate <=> Indole + D-Glyceraldehyde 3-phosphate (R02340, EC 4.2.1.20). Catalysed by tryptophan synthase alpha chain: KPNIH31_10620; tryptophan synthase beta chain: KPNIH31_10625.
* Indole => L-Tryptophan. L-Serine + Indole <=> L-Tryptophan + H2O (R00674, EC 4.2.1.20). Catalysed by tryptophan synthase alpha chain: KPNIH31_10620; tryptophan synthase beta chain: KPNIH31_10625.
* Quinate <=> 3-Dehydroquinate. Quinate + PQQ <=> PQQH2 + 3-Dehydroquinate (R01873, EC 1.1.5.8). Catalysed by quinate dehydrogenase (quinone): KPNIH31_13960.

Modules complete in this genome:
* Shikimate pathway, phosphoenolpyruvate + erythrose-4P => chorismate (M00022)
* Tryptophan biosynthesis, chorismate => tryptophan (M00023)
* Phenylalanine biosynthesis, chorismate => phenylpyruvate => phenylalanine (M00024)
* Tyrosine biosynthesis, chorismate => HPP => tyrosine (M00025)
